De Novo Triacylglycerol Biosynthesis TG(14:0/18:1(11Z)/14:1(9Z)) (SMP0151141)

Organism: Bos taurus
Category: Metabolite Pathway / Metabolic
Propagated by homology from SMP0016444

Summary:
A triglyceride (TG, triacylglycerol, TAG, or triacylglyceride) is an ester derived from glycerol and three fatty acids. Triglycerides are the main constituents of body fat in humans and other animals, as well as vegetable fat. They are also present in the blood to enable the bidirectional transference of adipose fat and blood glucose from the liver, and are a major component of human skin oils. (Wikipedia) De novo biosynthesis of triglycerides is also known as the phosphatidic acid pathway, and it is mainly associated with the liver and adipose tissue. All membrane-localized enzymes are coloured dark green in the image. First, dihydroxyacetone phosphate (or glycerone phosphate) from glycolysis is used by the cytosolic enzyme glycerol-3-phosphate dehydrogenase [NAD(+)] to synthesize sn-glycerol 3-phosphate. Second, the mitochondrial outer membrane enzyme glycerol-3-phosphate acyltransferase esterifies an acyl-group to the sn-1 position of sn-glycerol 3-phosphate to form 1-acyl-sn-glycerol 3-phosphate (lysophosphatidic acid or LPA). The next three steps are localized to the endoplasmic reticulum membrane. The enzyme 1-acyl-sn-glycerol-3-phosphate acyltransferase converts LPA into phosphatidic acid (1,2-diacyl-sn-glycerol 3-phosphate) by esterifying an acyl-group to the sn-2 position of the glycerol backbone. Next, magnesium-dependent phosphatidate phosphatase catalyzes the conversion of phosphatidic acid into diacylglycerol. Last, the enzyme diacylglycerol O-acyltransferase synthesizes triacylglycerol from diacylglycerol and a fatty acyl-CoA.

Reactions among these elements:
1. Dihydroxyacetone phosphate + NADH => Glycerol 3-phosphate + NAD; enzyme: Glycerol-3-phosphate dehydrogenase [NAD(+)], cytoplasmic (GPD1)
2. Tetradecanoyl-CoA  + Glycerol 3-phosphate => Coenzyme A + LysoPA(14:0/0:0); enzyme: Glycerol-3-phosphate acyltransferase (GNPAT), glycerol-3-phosphate acyltransferase
3. LysoPA(14:0/0:0) + cis-Vaccenoyl-CoA => Coenzyme A + PA(14:0/18:1(11Z)); enzyme: 1-Acyl-sn-glycerol-3-phosphate acyltransferase (AGPAT1)
4. PA(14:0/18:1(11Z)) + Water => DG(14:0/18:1(11Z)/0:0) + Phosphate; enzyme: Phosphatidate phosphatase
5. DG(14:0/18:1(11Z)/0:0) + Myristoleoyl-CoA => TG(14:0/18:1(11Z)/14:1(9Z)) + Coenzyme A; enzyme: Diacylglycerol O-acyltransferase

Proteins:
Glycerol-3-phosphate dehydrogenase [NAD(+)], cytoplasmic (GPD1, Q5EA88)

Metabolites:
cis-Vaccenoyl-CoA; Coenzyme A; DG(14:0/18:1(11Z)/0:0); Dihydroxyacetone phosphate; Glycerol 3-phosphate; Hydrogen Ion; LysoPA(14:0/0:0); Myristoleoyl-CoA; NAD; NADH; PA(14:0/18:1(11Z)); Phosphate; Tetradecanoyl-CoA ; TG(14:0/18:1(11Z)/14:1(9Z)); Water

References:
PMID 16305752, PMID 16276094, PMID 11860120, PMID 19393038, PMID 11827942, PMID 12077321